One subsystem of SRR9275234.asm1 (Gibbons-Lab/2021_microbiome_course_data), a genome-scale metabolic model of an organism or community that the file does not name: 3 reactions and 5 genes.
The model file names no subsystems; reactions are grouped by the subsystem or pathway that their identifiers have in BiGG, VMH, KEGG or MetaCyc, so a group may be only a fragment of its pathway.

1. 2-dehydro-3-deoxy-phosphogluconate aldolase, EC 4.1.3.16, 4.1.3.42
   4 Hydroxy 2 oxoglutarate <=> Glyoxylate + Pyruvate  (cytosol)
   Genes: k141_505_8

2. Glyoxylate oxidase
   Glyoxylate + H2O + NAD+ => 2 H+ + NADH + Oxalate  (cytosol)
   Genes: k141_370_8

3. (3R)-3-Hydroxybutanoyl-CoA hydro-lyase, EC 4.2.1.55
   (R)-3-Hydroxybutyryl-CoA <=> Crotonoyl-CoA + H2O  (cytosol)
   Genes: k141_204_7 or k141_583_16 or k141_632_13

Subsystem: Glyoxylate and dicarboxylate metabolism